AGORA2 Bacillus cereus ATCC 14579: Ascorbate and aldarate metabolism
Organism: Bacillus cereus ATCC 14579
5 reactions and 10 genes.

reaction | equation | compartment | EC | gene rule | PMID
2,5-diketo-D-gluconate reductase (NADPH) | 2,5-diketo-D-gluconate + proton + Nicotinamide adenine dinucleotide phosphate - reduced <-> 5-Dehydro-D-gluconate + Nicotinamide adenine dinucleotide phosphate | cytosol | - | NP_834576.1 | -
galactarate dehydratase | D-Galactarate -> 5-Dehydro-4-deoxy-D-glucarate + Water | cytosol | 4.2.1.42 | NP_830998.1 or BC1214 or NP_832289.1 or BC0488 or BC2530 | -
5-Dehydro-4-deoxy-D-glucarate hydro-lyase (decarboxylating), irreversible | 5-Dehydro-4-deoxy-D-glucarate + proton -> 2,5-Dioxopentanoate + Carbon dioxide + Water | cytosol | - | NP_833250.1 or NP_833098.1 | -
L-gulono-1,4-lactone oxidase (EC 1.1.3.8) | L-ascorbate + proton <-> L-xylo-Hexulonolactone | cytosol | 1.1.3.8 | BC0672 or NP_830069.1 | -
L-gulono-1,4-lactone oxidase (EC 1.1.3.8) | L-gulono-1,4-lactone + O2 -> Hydrogen peroxide + L-xylo-Hexulonolactone | cytosol | 1.1.3.8 | BC0672 or NP_830069.1 | -